SRR9274842.asm1 (Gibbons-Lab/2021_microbiome_course_data): Riboflavin metabolism
Organism: an organism or community that the file does not name
3 reactions and 6 genes.
The model file names no subsystems; reactions are grouped by the subsystem or pathway that their identifiers have in BiGG, VMH, KEGG or MetaCyc, so a group may be only a fragment of its pathway.

- FMN C17H19N4O9P + H2O -> Phosphate + Riboflavin C17H20N4O6 in the cytosol. Acid phosphatase (FMN) (EC 3.1.3.102, 3.1.3.2), encoded by k141_273_21 or k141_359_9 or k141_364_235 or k141_423_46.
- GTP + 3 H2O -> 2 5 Diamino 6 hydroxy 4 5 phosphoribosylamino pyrimidine + Formate + 2 H+ + Diphosphate in the cytosol. GTP cyclohydrolase II, encoded by k141_294_20.
- 2 5 Diamino 6 hydroxy 4 5 phosphoribosylamino pyrimidine + H2O + H+ -> 5-Amino-6-(5'-phosphoribosylamino)uracil + Ammonium in the cytosol. Diaminohydroxyphosphoribosylaminopyrimidine deaminase, encoded by k141_105_12.

Genes: k141_273_21, k141_359_9, k141_364_235, k141_423_46, k141_105_12, k141_294_20